# Ubiquinone and other terpenoid-quinone biosynthesis - Capnocytophaga sp. FDAARGOS_737
KEGG pathway capf00130
Organism: Capnocytophaga sp. FDAARGOS_737 (Prokaryotes > Bacteria > Bacteroidota > Capnocytophaga)
Derived from the reference map by orthology, which does not show that the pathway is active here.
Only part of this genome's gene assignments is listed here.
Class: Metabolism > Metabolism of cofactors and vitamins

Menaquinone biosynthesis, chorismate (+ polyprenyl-PP) => menaquinol (module M00116, partly present)
(1) Chorismate <=> Isochorismate (R01717, EC 5.4.4.2). Catalysed by isochorismate synthase: FOC45_06250.
(2) Isochorismate => 2-Succinyl-5-enolpyruvyl-6-hydroxy-3-cyclohexene-1-carboxylate. Isochorismate + 2-Oxoglutarate <=> 2-Succinyl-5-enolpyruvyl-6-hydroxy-3-cyclohexene-1-carboxylate + CO2 (R08165, EC 2.2.1.9). Catalysed by 2-succinyl-5-enolpyruvyl-6-hydroxy-3-cyclohexene-1-carboxylate synthase: menD (FOC45_03830).
(3) 2-Succinyl-5-enolpyruvyl-6-hydroxy-3-cyclohexene-1-carboxylate => (1R,6R)-6-Hydroxy-2-succinylcyclohexa-2,4-diene-1-carboxylate. Reaction R08166.
(4) (1R,6R)-6-Hydroxy-2-succinylcyclohexa-2,4-diene-1-carboxylate => 2-Succinylbenzoate. Reaction R04031.
(5) 2-Succinylbenzoate => 2-Succinylbenzoyl-CoA. ATP + 2-Succinylbenzoate + CoA <=> AMP + Diphosphate + 2-Succinylbenzoyl-CoA (R04030, EC 6.2.1.26). Catalysed by o-succinylbenzoate---CoA ligase: FOC45_08225.
(6) 2-Succinylbenzoyl-CoA <=> 1,4-Dihydroxy-2-naphthoyl-CoA. 2-Succinylbenzoyl-CoA <=> 1,4-Dihydroxy-2-naphthoyl-CoA + H2O (R07263, EC 4.1.3.36). Catalysed by naphthoate synthase: FOC45_10380.
(7) 1,4-Dihydroxy-2-naphthoyl-CoA => 1,4-Dihydroxy-2-naphthoate. 1,4-Dihydroxy-2-naphthoyl-CoA + H2O <=> 1,4-Dihydroxy-2-naphthoate + CoA (R07262, EC 3.1.2.28). Catalysed by 1,4-dihydroxy-2-naphthoyl-CoA hydrolase: FOC45_03720.
(8) 1,4-Dihydroxy-2-naphthoate + all-trans-Polyprenyl diphosphate => Demethylmenaquinol. all-trans-Polyprenyl diphosphate + 1,4-Dihydroxy-2-naphthoate <=> Demethylmenaquinol + Diphosphate + CO2 (R10757, EC 2.5.1.74). Catalysed by 1,4-dihydroxy-2-naphthoate polyprenyltransferase: menA (FOC45_10480).
(9) Demethylmenaquinol => Menaquinol. Demethylmenaquinol + S-Adenosyl-L-methionine <=> Menaquinol + S-Adenosyl-L-homocysteine (R09736, EC 2.1.1.163). Catalysed by demethylmenaquinone methyltransferase / 2-methoxy-6-polyprenyl-1,4-benzoquinol methylase: ubiE (FOC45_04315).

Further reactions
  2-Methoxy-6-all-trans-polyprenyl-1,4-benzoquinol => 5-Methoxy-2-methyl-3-(all-trans-polyprenyl)benzene-1,4-diol. S-Adenosyl-L-methionine + 2-Methoxy-6-all-trans-polyprenyl-1,4-benzoquinol <=> S-Adenosyl-L-homocysteine + 5-Methoxy-2-methyl-3-(all-trans-polyprenyl)benzene-1,4-diol (R09737, EC 2.1.1.201). Catalysed by demethylmenaquinone methyltransferase / 2-methoxy-6-polyprenyl-1,4-benzoquinol methylase: ubiE.
  2-Polyprenyl-6-methoxy-1,4-benzoquinone + S-Adenosyl-L-methionine <=> 2-Polyprenyl-3-methyl-6-methoxy-1,4-benzoquinone + S-Adenosyl-L-homocysteine (R08774). Catalysed by demethylmenaquinone methyltransferase / 2-methoxy-6-polyprenyl-1,4-benzoquinol methylase: ubiE.
